Propanoate metabolism in Ligilactobacillus salivarius
Subsystem of Lactobacillus salivarius strain L21 (Tjmoutinho/Lactobacillus), a genome-scale metabolic model of Ligilactobacillus salivarius. It holds 8 reactions and 11 genes.
The model file names no subsystems; reactions are grouped by the subsystem or pathway that their identifiers have in BiGG, VMH, KEGG or MetaCyc, so a group may be only a fragment of its pathway.

- Pyruvate + D-methylmalonyl-CoA ⇌ Oxaloacetate + Propionyl-CoA in the cytosol. (S)-2-Methyl-3-oxopropanoyl-CoA:pyruvate carboxyltransferase (EC 2.1.3.1), encoded by 1624__SBML_DOT3SBML_DOT__peg_._1826.
- Pyruvate + Malonyl-CoA ⇌ Acetyl-CoA + Oxaloacetate in the cytosol. Malonyl-CoA:pyruvate carboxytransferase (EC 2.1.3.1), encoded by 1624__SBML_DOT3SBML_DOT__peg_._1826.
- CoA + 2-Oxobutyrate ⇌ Formate + Propionyl-CoA in the cytosol. propanoyl-CoA:formate C-propanoyltransferase (EC 2.3.1.-, 2.3.1.54), encoded by 1624__SBML_DOT3SBML_DOT__peg_._1572.
- Phosphate + Propionyl-CoA ⇌ CoA + Propionyl phosphate in the cytosol. propanoyl-CoA:phosphate propanoyltransferase (EC 2.3.1.-, 2.3.1.222, 2.3.1.8), encoded by 1624__SBML_DOT3SBML_DOT__peg_._877.
- ATP + Propionate ⇌ ADP + Propionyl phosphate in the cytosol. ATP:propanoate phosphotransferase (EC 2.7.2.1, 2.7.2.15), encoded by 1624__SBML_DOT3SBML_DOT__peg_._1033 or 1624__SBML_DOT3SBML_DOT__peg_._839.
- NADP + CoA + 3-Oxopropanoate ⇌ NADPH + H+ + Malonyl-CoA in the cytosol. 3-oxopropanoate:NADP+ oxidoreductase (CoA-malonylating) (EC 1.2.1.-, 1.2.1.18, 1.2.1.75), encoded by 1624__SBML_DOT3SBML_DOT__peg_._1881.
- H2O + D-methylmalonyl-CoA ⇌ CoA + H+ + Methylmalonate in the cytosol. (S)-Methylmalonyl-CoA hydrolase (EC 3.1.2.17), encoded by 1624__SBML_DOT3SBML_DOT__peg_._1423.
- NAD + 2-Hydroxybutyrate ⇌ NADH + H+ + 2-Oxobutyrate in the cytosol. 2-Hydroxybutyrate:NAD+ oxidoreductase (EC 1.1.1.27), encoded by 1624__SBML_DOT3SBML_DOT__peg_._1075 or 1624__SBML_DOT3SBML_DOT__peg_._1305 or 1624__SBML_DOT3SBML_DOT__peg_._403 or 1624__SBML_DOT3SBML_DOT__peg_._404.

Genes: 1624__SBML_DOT3SBML_DOT__peg_._1826, 1624__SBML_DOT3SBML_DOT__peg_._1572, 1624__SBML_DOT3SBML_DOT__peg_._1881, 1624__SBML_DOT3SBML_DOT__peg_._877, 1624__SBML_DOT3SBML_DOT__peg_._1033, 1624__SBML_DOT3SBML_DOT__peg_._839, 1624__SBML_DOT3SBML_DOT__peg_._1423, 1624__SBML_DOT3SBML_DOT__peg_._1075, 1624__SBML_DOT3SBML_DOT__peg_._1305, 1624__SBML_DOT3SBML_DOT__peg_._403, 1624__SBML_DOT3SBML_DOT__peg_._404